One subsystem of Model Exported from COBRA Toolbox (emilpaulitz/PCM), a genome-scale metabolic model of an organism or community that the file does not name: 12 reactions and 6 genes.

- H2O, water + Glutamine + 2.95947 prot_G00520 => Glutamate + Ammonia in the chloroplast. L-glutamine amidohydrolase (EC 1.4.7.1, 2.6.1.85, 6.3.4.2, 6.3.5.5), encoded by ATBay_0_2G28330.
- Glutamate + L-glutamic + 0.447825 prot_standard => alpha-Ketoglutarate, 2-Oxoglutarate + L-Ornithine + H+, proton in the chloroplast. L-ornithine:2-oxo-acid aminotransferase (reversible) (EC 2.6.1.13), no gene assigned. Evidence and GPR from Uniprot or BRENDA
- alpha-Ketoglutarate, 2-Oxoglutarate + L-Ornithine + H+, proton + 0.447825 prot_standard => Glutamate + L-glutamic in the chloroplast. L-ornithine:2-oxo-acid aminotransferase (EC 2.6.1.13), no gene assigned. Evidence and GPR from Uniprot or BRENDA
- L-glutamic => H2O, water + H+, proton + (S)-1-pyrroline-5-carboxylate in the chloroplast. (spontaneous), no gene assigned.
- H2O, water + Glutamine + 5.08203 prot_G00615 => Glutamate + Ammonia in the chloroplast. L-glutamine amidohydrolase (EC 1.4.7.1, 2.6.1.85, 6.3.4.2, 6.3.5.5), encoded by ATBay_0_2G40510.
- H2O, water + Glutamine + 5.05549 prot_G01325 => Glutamate + Ammonia in the chloroplast. L-glutamine amidohydrolase (EC 1.4.7.1, 2.6.1.85, 6.3.4.2, 6.3.5.5), encoded by ATBay_0_5G13020.
- H2O, water + Glutamine + 6.92661 prot_G01443 => Glutamate + Ammonia in the chloroplast. L-glutamine amidohydrolase (EC 1.4.7.1, 2.6.1.85, 6.3.4.2, 6.3.5.5), encoded by ATBay_0_5G52120.
- H2O, water + L-Arginine + 0.00931979 prot_Q9ZPF5 => L-Ornithine + Urea in the chloroplast. L-arginine amidinohydrolase (EC 3.5.3.1), encoded by At4g08870. Imported from aragem model, gpr from Uniprot
- L-Ornithine + Urea + 0.00931979 prot_Q9ZPF5 => H2O, water + L-Arginine in the chloroplast. L-arginine amidinohydrolase (reversible) (EC 3.5.3.1), encoded by At4g08870. Imported from aragem model, gpr from Uniprot
- H2O, water + H+, proton + (S)-1-pyrroline-5-carboxylate => L-glutamic in the chloroplast. (spontaneous) (reversible), no gene assigned.
- L-Ornithine + Carbamoyl phosphate + 0.0126741 prot_G00362 => Orthophosphate + L-Citrulline in the chloroplast. Carbamoyl-phosphate:L-ornithine carbamoyltransferase (EC 2.1.3.3), encoded by ATBay_0_1G67920.
- Orthophosphate + L-Citrulline + 0.105617 prot_G00362 => L-Ornithine + Carbamoyl phosphate in the chloroplast. Carbamoyl-phosphate:L-ornithine carbamoyltransferase (reversible) (EC 2.1.3.3), encoded by ATBay_0_1G67920.

Genes: ATBay_0_2G28330, ATBay_0_2G40510, ATBay_0_5G13020, ATBay_0_5G52120, At4g08870, ATBay_0_1G67920

Subsystem: MetaCyc:L-citrulline biosynthesis